One subsystem of The Consensus Genome-Scale Metabolic Model of Yeast (hongzhonglu/digital_cell_course), a genome-scale metabolic model of Saccharomyces cerevisiae S288C: 9 reactions and 13 genes.

- H2O + NAD -> ADP-ribose + H+ + nicotinamide in the nucleus. NAD nucleosidase nuclear (EC 3.5.1.-), encoded by SIR2 [YDL042C] or HST4 [YDR191W] or HST1 [YOL068C] or HST3 [YOR025W] or HST2 [YPL015C]. PMID 17482543. KEGG R00102; MetaNetX MNXR101888.
- ATP + deamido-NAD(+) + H2O + L-glutamine <-> AMP + diphosphate + H+ + L-glutamate + NAD in the nucleus. NAD synthase (EC 6.3.5.1), encoded by QNS1 [YHR074W]. PMID 12771147. KEGG R00257; MetaNetX MNXR97678.
- ATP + NADH -> ADP + H+ + NADPH in the cytoplasm. NADH kinase (EC 2.7.1.23, 2.7.1.86), encoded by YEF1 [YEL041W] or UTR1 [YJR049C]. PMID 15978040. KEGG R00105; MetaNetX MNXR106390.
- H2O + nicotinamide -> ammonium + nicotinate in the cytoplasm. nicotinamidase (EC 3.5.1.19), encoded by PNC1 [YGL037C]. KEGG R01268; MetaNetX MNXR101977.
- ATP + H+ + NMN -> diphosphate + NAD in the cytoplasm. nicotinamide-nucleotide adenylyltransferase (EC 2.7.7.1, 2.7.7.18), encoded by POF1 [YCL047C] or NMA1 [YLR328W]. PMID 15078171. KEGG R00137; MetaNetX MNXR95841.
- ATP + H+ + NMN -> diphosphate + NAD in the nucleus. nicotinamide-nucleotide adenylyltransferase (EC 2.7.7.1, 2.7.7.18), encoded by NMA2 [YGR010W] or NMA1 [YLR328W]. PMID 15078171. KEGG R00137; MetaNetX MNXR95841.
- 2 H+ + PRPP + quinolinate -> CO2 + diphosphate + nicotinic acid D-ribonucleotide in the cytoplasm. nicotinate-nucleotide diphosphorylase (carboxylating) (EC 2.4.2.19), encoded by BNA6 [YFR047C]. KEGG R03348; MetaNetX MNXR101980.
- ATP + H+ + nicotinic acid D-ribonucleotide -> deamido-NAD(+) + diphosphate in the cytoplasm. nicotinate-nucleotide adenylyltransferase (EC 2.7.7.1, 2.7.7.18), encoded by NMA2 [YGR010W] or NMA1 [YLR328W]. PMID 15078171. KEGG R03005; MetaNetX MNXR101978.
- ATP + deamido-NAD(+) + H2O + L-glutamine -> AMP + diphosphate + H+ + L-glutamate + NAD in the cytoplasm. NAD synthase (EC 6.3.5.1), encoded by QNS1 [YHR074W]. PMID 12771147. KEGG R00257; MetaNetX MNXR97678.

Subsystem: Nicotinate and nicotinamide metabolism